A KEGG organism pathway
Organism: Papio anubis (olive baboon) (Eukaryotes > Animals > Mammals > Primates)
Projected from a reference pathway through KEGG orthologs, so not all of it need apply to this organism.

[Reaction sequence 1]
(1) ADP => dADP. dADP + Thioredoxin disulfide + H2O <=> Thioredoxin + ADP (R02017, EC 1.17.4.1). Catalysed by ribonucleoside-diphosphate reductase subunit M1: RRM1 (101021447); ribonucleoside-diphosphate reductase subunit M2: RRM2B (101026110), RRM2 (101026728).
(2) dADP <=> dATP. ATP + dADP <=> ADP + dATP (R01137, EC 2.7.4.6). Catalysed by nucleoside-diphosphate kinase: NME7 (101005443), NME6 (101014949), 101016759, NME3 (101018324), NME4 (101024319), NME1 (103875464).
(3) New starting compound: GDP => dGDP. dGDP + Thioredoxin disulfide + H2O <=> GDP + Thioredoxin (R02019, EC 1.17.4.1). Catalysed by ribonucleoside-diphosphate reductase subunit M1: RRM1; ribonucleoside-diphosphate reductase subunit M2: RRM2B, RRM2.
(4) dGDP <=> dGTP. ATP + dGDP <=> ADP + dGTP (R01857, EC 2.7.4.6). Catalysed by nucleoside-diphosphate kinase: NME7, NME6, 101016759, NME3, NME4, NME1.
(5) New starting compound: CDP => dCDP. dCDP + Thioredoxin disulfide + H2O <=> Thioredoxin + CDP (R02024, EC 1.17.4.1). Catalysed by ribonucleoside-diphosphate reductase subunit M1: RRM1; ribonucleoside-diphosphate reductase subunit M2: RRM2B, RRM2.
(6) dCDP <=> dCTP. ATP + dCDP <=> ADP + dCTP (R02326, EC 2.7.4.6). Catalysed by nucleoside-diphosphate kinase: NME7, NME6, 101016759, NME3, NME4, NME1.
(7) New starting compound: UDP <=> dUDP. dUDP + Thioredoxin disulfide + H2O <=> Thioredoxin + UDP (R02018, EC 1.17.4.1). Catalysed by ribonucleoside-diphosphate reductase subunit M1: RRM1; ribonucleoside-diphosphate reductase subunit M2: RRM2B, RRM2.
(8) dUDP <=> dUTP. ATP + dUDP <=> ADP + dUTP (R02331, EC 2.7.4.6). Catalysed by nucleoside-diphosphate kinase: NME7, NME6, 101016759, NME3, NME4, NME1.

[Reaction sequence 2]
(1) AMP => IMP. AMP + H2O <=> IMP + Ammonia (R00181, EC 3.5.4.6). Catalysed by AMP deaminase: AMPD3 (101006484), AMPD2 (101011353), AMPD1 (101025549).
(2) IMP => Inosine. IMP + H2O <=> Inosine + Orthophosphate (R01126, EC 3.1.3.5). Catalysed by 5'-nucleotidase: NT5DC4 (100998101), NT5C2 (101000292), NT5C1A (101001003), NT5M (101009163), NT5C1B (101016608), NT5C (101025713), 116272878; 5'-nucleotidase: NT5E (101015917).
(3) From the substrate of step 1: AMP => Adenosine. AMP + H2O <=> Adenosine + Orthophosphate (R00183, EC 3.1.3.5). Catalysed by 5'-nucleotidase: NT5DC4, NT5C2, NT5C1A, NT5M, NT5C1B, NT5C, 116272878; 5'-nucleotidase: NT5E.
(4) Adenosine => Inosine. Adenosine + H2O <=> Inosine + Ammonia (R01560, EC 3.5.4.4). Catalysed by adenosine deaminase: ADA (101026009); purine-nucleoside/S-methyl-5'-thioadenosine phosphorylase / adenosine deaminase: LACC1 (101000474); adenosine deaminase CECR1: ADA2 (101005641).
(5) Inosine <=> Hypoxanthine. Inosine + Orthophosphate <=> Hypoxanthine + alpha-D-Ribose 1-phosphate (R01863, EC 2.4.2.1). Catalysed by purine-nucleoside phosphorylase: PNP (101002247); purine-nucleoside/S-methyl-5'-thioadenosine phosphorylase / adenosine deaminase: LACC1.
(6) Hypoxanthine => Xanthine. Hypoxanthine + NAD+ + H2O <=> Xanthine + NADH + H+ (R01768, EC 1.17.1.4). Catalysed by xanthine dehydrogenase/oxidase: XDH (101025208). Alternatively: Hypoxanthine + Oxygen + H2O <=> Xanthine + Hydrogen peroxide (R01769, EC 1.17.3.2). Catalysed by xanthine dehydrogenase/oxidase: XDH.
(7) Xanthine => Urate. Xanthine + NAD+ + H2O <=> Urate + NADH + H+ (R02103, EC 1.17.1.4). Catalysed by xanthine dehydrogenase/oxidase: XDH. Alternatively: Xanthine + H2O + Oxygen <=> Urate + Hydrogen peroxide (R02107, EC 1.17.3.2). Catalysed by xanthine dehydrogenase/oxidase: XDH.

[Reaction sequence 3]
(1) UDP <=> dUDP. Reaction R02018 (RRM1, RRM2B, RRM2), as in step 7 of reaction sequence 1.
(2) dUDP <=> dUTP. Reaction R02331 (NME7, NME6, 101016759, NME3, NME4, NME1), as in step 8 of reaction sequence 1.
(3) dUTP => dUMP. dUTP + H2O <=> dUMP + Diphosphate (R02100, EC 3.6.1.23). Catalysed by dUTP diphosphatase: 101013459, DUT (116275855).
(4) dUMP => dTMP. dUMP + 5,10-Methylenetetrahydrofolate <=> Dihydrofolate + dTMP (R02101, EC 2.1.1.45). Catalysed by thymidylate synthase: TYMS (101022652).
(5) dTMP => dTDP. ATP + dTMP <=> ADP + dTDP (R02094, EC 2.7.4.9). Catalysed by dTMP kinase: DTYMK (101022729).
(6) dTDP <=> dTTP. ATP + dTDP <=> ADP + dTTP (R02093, EC 2.7.4.6). Catalysed by nucleoside-diphosphate kinase: NME7, NME6, 101016759, NME3, NME4, NME1.

[Reaction sequence 4]
(1) IMP => N6-(1,2-Dicarboxyethyl)-AMP. GTP + IMP + L-Aspartate <=> GDP + Orthophosphate + N6-(1,2-Dicarboxyethyl)-AMP (R01135, EC 6.3.4.4). Catalysed by adenylosuccinate synthase: ADSS1 (101000743), ADSS2 (101021436).
(2) N6-(1,2-Dicarboxyethyl)-AMP => AMP. N6-(1,2-Dicarboxyethyl)-AMP <=> Fumarate + AMP (R01083, EC 4.3.2.2). Catalysed by adenylosuccinate lyase: ADSL (101020370).
(3) AMP <=> ADP. ATP + AMP <=> 2 ADP (R00127, EC 2.7.4.3). Catalysed by adenylate kinase: AK8 (100997176), AK4 (101001809), AK1 (101004637), AK5 (101011586), AK7 (101016206), AK2 (101017059), 103879910; adenylate kinase: AK6 (101011776). Alternatively: Nucleoside triphosphate + AMP <=> NDP + ADP (R00333, EC 2.7.4.10). Catalysed by nucleoside-triphosphate--adenylate kinase: AK3 (101008817).
(4) ADP <=> ATP. ATP + NDP <=> ADP + Nucleoside triphosphate (R00331, EC 2.7.4.6). Catalysed by nucleoside-diphosphate kinase: NME7, NME6, 101016759, NME3, NME4, NME1.

[Reaction sequence 5]
(1) IMP => Xanthosine 5'-phosphate. IMP + NAD+ + H2O <=> Xanthosine 5'-phosphate + NADH + H+ (R01130, EC 1.1.1.205). Catalysed by IMP dehydrogenase: IMPDH2 (101003214), IMPDH1 (101016391).
(2) Xanthosine 5'-phosphate => GMP. ATP + Xanthosine 5'-phosphate + Ammonia <=> AMP + Diphosphate + GMP (R01230, EC 6.3.5.2). Catalysed by GMP synthase (glutamine-hydrolysing): GMPS (101007040). Alternatively: ATP + Xanthosine 5'-phosphate + L-Glutamine + H2O <=> AMP + Diphosphate + GMP + L-Glutamate (R01231, EC 6.3.5.2). Catalysed by GMP synthase (glutamine-hydrolysing): GMPS.
(3) GMP <=> GDP. ATP + GMP <=> ADP + GDP (R00332, EC 2.7.4.8). Catalysed by guanylate kinase: GUK1 (101024154).
(4) GDP <=> GTP. ATP + GDP <=> ADP + GTP (R00330, EC 2.7.4.6). Catalysed by nucleoside-diphosphate kinase: NME7, NME6, 101016759, NME3, NME4, NME1.

[Reaction sequence 6]
(1) UMP <=> UDP. ATP + UMP <=> ADP + UDP (R00158, EC 2.7.4.14). Catalysed by UMP-CMP kinase: CMPK1 (101016720); UMP-CMP kinase 2, mitochondrial: CMPK2 (101013859).
(2) UDP <=> UTP. ATP + UDP <=> ADP + UTP (R00156, EC 2.7.4.6). Catalysed by nucleoside-diphosphate kinase: NME7, NME6, 101016759, NME3, NME4, NME1.
(3) UTP => CTP. ATP + UTP + Ammonia <=> ADP + Orthophosphate + CTP (R00571, EC 6.3.4.2). Catalysed by CTP synthase: CTPS2 (101011447), CTPS1 (101012057). Alternatively: ATP + UTP + L-Glutamine + H2O <=> ADP + Orthophosphate + CTP + L-Glutamate (R00573, EC 6.3.4.2). Catalysed by CTP synthase: CTPS2, CTPS1.
(4) CTP <=> CDP. ATP + CDP <=> ADP + CTP (R00570, EC 2.7.4.6). Catalysed by nucleoside-diphosphate kinase: NME7, NME6, 101016759, NME3, NME4, NME1.

[Reaction sequence 7]
(1) GMP => Guanosine. GMP + H2O <=> Guanosine + Orthophosphate (R01227, EC 3.1.3.5). Catalysed by 5'-nucleotidase: NT5DC4, NT5C2, NT5C1A, NT5M, NT5C1B, NT5C, 116272878; 5'-nucleotidase: NT5E.
(2) Guanosine <=> Guanine. Guanosine + Orthophosphate <=> Guanine + alpha-D-Ribose 1-phosphate (R02147, EC 2.4.2.1). Catalysed by purine-nucleoside phosphorylase: PNP; purine-nucleoside/S-methyl-5'-thioadenosine phosphorylase / adenosine deaminase: LACC1.
(3) Guanine => Xanthine. Guanine + H2O <=> Xanthine + Ammonia (R01676, EC 3.5.4.3). Catalysed by guanine deaminase: GDA (101005806).
(4) Xanthine => Urate. Reaction R02103 (XDH), as in step 7 of reaction sequence 2. Alternatively: Reaction R02107 (XDH), as in step 7 of reaction sequence 2.

[Further reactions]
  ADP => AMP. ADP + H2O <=> AMP + Orthophosphate (R00122, EC 3.6.1.5). Catalysed by apyrase: ENTPD8 (100998575), ENTPD1 (101002734), ENTPD3 (101020862).
  Adenine <=> AMP. AMP + Diphosphate <=> Adenine + 5-Phospho-alpha-D-ribose 1-diphosphate (R00190, EC 2.4.2.7). Catalysed by adenine phosphoribosyltransferase: APRT (101010597).
  Hypoxanthine => IMP. IMP + Diphosphate <=> Hypoxanthine + 5-Phospho-alpha-D-ribose 1-diphosphate (R01132, EC 2.4.2.8). Catalysed by hypoxanthine phosphoribosyltransferase: HPRT1 (101022686).
  GDP => GMP. GDP + H2O <=> GMP + Orthophosphate (R00328, EC 3.6.1.5, 3.6.1.6). Catalysed by apyrase: ENTPD8, ENTPD1, ENTPD3; ectonucleoside triphosphate diphosphohydrolase 5/6: ENTPD6 (100997844), ENTPD5 (101007099); soluble calcium-activated nucleotidase 1: CANT1 (101011745); ectonucleoside triphosphate diphosphohydrolase 4: ENTPD4 (101006558).
  GMP => IMP. IMP + Ammonia + NADP+ <=> GMP + NADPH + H+ (R01134, EC 1.7.1.7). Catalysed by GMP reductase: GMPR (101011512), GMPR2 (101022571).
  Deoxyguanosine => dGMP. ATP + Deoxyguanosine <=> ADP + dGMP (R01967, EC 2.7.1.113). Catalysed by deoxycitidine/deoxyadenosine/deoxyguanosine kinase: DCK (101006288); deoxyguanosine kinase: DGUOK (101012774).
  dGMP => Deoxyguanosine. dGMP + H2O <=> Deoxyguanosine + Orthophosphate (R01968, EC 3.1.3.5, 3.1.3.89). Catalysed by 5'-nucleotidase: NT5DC4, NT5C2, NT5C1A, NT5M, NT5C1B, NT5C, 116272878; 5'-deoxynucleotidase: HDDC2 (101024416); 5'-nucleotidase: NT5E.
  Deoxyguanosine <=> Guanine. Deoxyguanosine + Orthophosphate <=> Guanine + 2-Deoxy-D-ribose 1-phosphate (R01969, EC 2.4.2.1). Catalysed by purine-nucleoside phosphorylase: PNP.
  Guanine => GMP. GMP + Diphosphate <=> Guanine + 5-Phospho-alpha-D-ribose 1-diphosphate (R01229, EC 2.4.2.8). Catalysed by hypoxanthine phosphoribosyltransferase: HPRT1.
  dGMP <=> dGDP. ATP + dGMP <=> ADP + dGDP (R02090, EC 2.7.4.8). Catalysed by guanylate kinase: GUK1.
  CDP => CMP. CDP + H2O <=> CMP + Orthophosphate (R00514, EC 3.6.1.5). Catalysed by apyrase: ENTPD8, ENTPD1, ENTPD3.
  UMP => Uridine. UMP + H2O <=> Uridine + Orthophosphate (R00963, EC 3.1.3.5). Catalysed by 5'-nucleotidase: NT5DC4, NT5C2, NT5C1A, NT5M, NT5C1B, NT5C, 116272878; 5'-nucleotidase: NT5E.
  Uridine => UMP. ATP + Uridine <=> ADP + UMP (R00964, EC 2.7.1.48). Catalysed by uridine kinase: UCK1 (101003007), UCKL1 (101003086), UCK2 (101018022).
  Uridine => UMP. GTP + Uridine <=> GDP + UMP (R00968, EC 2.7.1.48). Catalysed by uridine kinase: UCK1, UCKL1, UCK2.
  Uridine <=> Uracil. Uridine + Orthophosphate <=> Uracil + alpha-D-Ribose 1-phosphate (R01876, EC 2.4.2.3). Catalysed by uridine phosphorylase: UPP2 (101008553), UPP1 (101020167).
  CMP => Cytidine. CMP + H2O <=> Cytidine + Orthophosphate (R00511, EC 3.1.3.5, 3.1.3.91). Catalysed by 5'-nucleotidase: NT5DC4, NT5C2, NT5C1A, NT5M, NT5C1B, NT5C, 116272878; 5'-nucleotidase: NT5E; 7-methylguanosine nucleotidase: NT5C3A (101018654), NT5C3B (101023128).
  Cytidine => CMP. ATP + Cytidine <=> ADP + CMP (R00513, EC 2.7.1.48). Catalysed by uridine kinase: UCK1, UCKL1, UCK2.
  CMP <=> CDP. ATP + CMP <=> ADP + CDP (R00512, EC 2.7.4.14). Catalysed by UMP-CMP kinase: CMPK1; UMP-CMP kinase 2, mitochondrial: CMPK2.
  Cytidine => CMP. GTP + Cytidine <=> GDP + CMP (R00517, EC 2.7.1.48). Catalysed by uridine kinase: UCK1, UCKL1, UCK2.
  Cytidine => Uridine. Cytidine + H2O <=> Uridine + Ammonia (R01878, EC 3.5.4.5). Catalysed by cytidine deaminase: CDA (101024611).
  dCTP => dCMP. dCTP + H2O <=> dCMP + Diphosphate (R01668, EC 3.6.1.12). Catalysed by dCTP diphosphatase: DCTPP1 (101023286).
  dCMP => dUMP. dCMP + H2O <=> dUMP + Ammonia (R01663, EC 3.5.4.12). Catalysed by dCMP deaminase: DCTD (101015695).
  dUMP => dUDP. ATP + dUMP <=> ADP + dUDP (R02098, EC 2.7.4.9). Catalysed by dTMP kinase: DTYMK.
  dUMP => Deoxyuridine. dUMP + H2O <=> Deoxyuridine + Orthophosphate (R02102, EC 3.1.3.5, 3.1.3.89). Catalysed by 5'-nucleotidase: NT5DC4, NT5C2, NT5C1A, NT5M, NT5C1B, NT5C, 116272878; 5'-deoxynucleotidase: HDDC2; 5'-nucleotidase: NT5E.
  Deoxyuridine => dUMP. ATP + Deoxyuridine <=> ADP + dUMP (R02099, EC 2.7.1.21). Catalysed by thymidine kinase: TK1 (101004767), TK2 (101025155).
  dCMP => Deoxycytidine. dCMP + H2O <=> Deoxycytidine + Orthophosphate (R01664, EC 3.1.3.5, 3.1.3.89). Catalysed by 5'-nucleotidase: NT5DC4, NT5C2, NT5C1A, NT5M, NT5C1B, NT5C, 116272878; 5'-deoxynucleotidase: HDDC2; 5'-nucleotidase: NT5E.
  Deoxycytidine => dCMP. ATP + Deoxycytidine <=> ADP + dCMP (R01666, EC 2.7.1.74). Catalysed by deoxycitidine/deoxyadenosine/deoxyguanosine kinase: DCK.
  dCMP <=> dCDP. ATP + dCMP <=> ADP + dCDP (R01665, EC 2.7.4.14). Catalysed by UMP-CMP kinase: CMPK1; UMP-CMP kinase 2, mitochondrial: CMPK2.
  Deoxycytidine => Deoxyuridine. Deoxycytidine + H2O <=> Deoxyuridine + Ammonia (R02485, EC 3.5.4.5). Catalysed by cytidine deaminase: CDA.
  dTMP => Thymidine. dTMP + H2O <=> Thymidine + Orthophosphate (R01569, EC 3.1.3.5, 3.1.3.89). Catalysed by 5'-nucleotidase: NT5DC4, NT5C2, NT5C1A, NT5M, NT5C1B, NT5C, 116272878; 5'-deoxynucleotidase: HDDC2; 5'-nucleotidase: NT5E.
  Thymidine => dTMP. ATP + Thymidine <=> ADP + dTMP (R01567, EC 2.7.1.21). Catalysed by thymidine kinase: TK1, TK2.
  Thymidine <=> Thymine. Thymidine + Orthophosphate <=> Thymine + 2-Deoxy-D-ribose 1-phosphate (R01570, EC 2.4.2.4). Catalysed by thymidine phosphorylase: 101005875.
  dTDP => dTMP. dTDP + H2O <=> dTMP + Orthophosphate (R02092, EC 3.6.1.5). Catalysed by apyrase: ENTPD8, ENTPD1, ENTPD3.
  dTTP => dTDP. dTTP + H2O <=> dTDP + Orthophosphate (R02095, EC 3.6.1.5). Catalysed by apyrase: ENTPD8, ENTPD1, ENTPD3.
  dTTP => dTMP. dTTP + H2O <=> dTMP + Diphosphate (R11323, EC 3.6.1.9, 3.6.1.-). Catalysed by ectonucleotide pyrophosphatase/phosphodiesterase family member 1/3: ENPP1 (100137399), ENPP3 (101001519); putative bifunctional nucleoside triphosphate pyrophosphatase / methyltransferase: 101024698.
  Adenosine <=> AMP. ATP + Adenosine <=> ADP + AMP (R00185, EC 2.7.1.20). Catalysed by adenosine kinase: ADK (101016216).
  Adenosine <=> Adenine. Adenosine + Orthophosphate <=> Adenine + alpha-D-Ribose 1-phosphate (R01561, EC 2.4.2.1). Catalysed by purine-nucleoside phosphorylase: PNP; purine-nucleoside/S-methyl-5'-thioadenosine phosphorylase / adenosine deaminase: LACC1.
  Xanthine => Xanthosine 5'-phosphate. Xanthosine 5'-phosphate + Diphosphate <=> Xanthine + 5-Phospho-alpha-D-ribose 1-diphosphate (R02142, EC 2.4.2.8). Catalysed by hypoxanthine phosphoribosyltransferase: HPRT1.
  Xanthosine 5'-phosphate => Xanthosine. Xanthosine 5'-phosphate + H2O <=> Xanthosine + Orthophosphate (R02719, EC 3.1.3.5). Catalysed by 5'-nucleotidase: NT5DC4, NT5C2, NT5C1A, NT5M, NT5C1B, NT5C, 116272878; 5'-nucleotidase: NT5E.
  Xanthosine <=> Xanthine. Xanthosine + Orthophosphate <=> Xanthine + alpha-D-Ribose 1-phosphate (R02297, EC 2.4.2.1). Catalysed by purine-nucleoside phosphorylase: PNP.
  ATP => ADP. ATP + H2O <=> ADP + Orthophosphate (R00086, EC 3.6.1.15, 3.6.1.5, 3.6.1.-). Catalysed by adenosinetriphosphatase: ENTPD2 (101011615); apyrase: ENTPD8, ENTPD1, ENTPD3; nucleoside-triphosphatase: NTPCR (101004157).
  ATP => AMP. ATP + H2O <=> AMP + Diphosphate (R00087, EC 3.6.1.9). Catalysed by ectonucleotide pyrophosphatase/phosphodiesterase family member 1/3: ENPP1, ENPP3.
  GTP => GDP. GTP + H2O <=> GDP + Orthophosphate (R00335, EC 3.6.1.5). Catalysed by apyrase: ENTPD8, ENTPD1, ENTPD3.
  GTP => GMP. GTP + H2O <=> GMP + Diphosphate (R00426, EC 3.6.1.9). Catalysed by ectonucleotide pyrophosphatase/phosphodiesterase family member 1/3: ENPP1, ENPP3.
  UTP => UDP. UTP + H2O <=> UDP + Orthophosphate (R00159, EC 3.6.1.5). Catalysed by apyrase: ENTPD8, ENTPD1, ENTPD3.
  UTP => UMP. UTP + H2O <=> UMP + Diphosphate (R00662, EC 3.6.1.9, 3.6.1.-). Catalysed by ectonucleotide pyrophosphatase/phosphodiesterase family member 1/3: ENPP1, ENPP3; putative bifunctional nucleoside triphosphate pyrophosphatase / methyltransferase: 101024698.
  CTP => CMP. CTP + H2O <=> CMP + Diphosphate (R00515, EC 3.6.1.9, 3.6.1.-). Catalysed by ectonucleotide pyrophosphatase/phosphodiesterase family member 1/3: ENPP1, ENPP3; putative bifunctional nucleoside triphosphate pyrophosphatase / methyltransferase: 101024698.
  CTP => CDP. CTP + H2O <=> CDP + Orthophosphate (R00569, EC 3.6.1.5). Catalysed by apyrase: ENTPD8, ENTPD1, ENTPD3.
  XTP => Xanthosine 5'-phosphate. XTP + H2O <=> Xanthosine 5'-phosphate + Diphosphate (R02720, EC 3.6.1.66). Catalysed by XTP/dITP diphosphohydrolase: ITPA (101001216).
  dIDP <=> dITP. ATP + dIDP <=> ADP + dITP (R03530, EC 2.7.4.6). Catalysed by nucleoside-diphosphate kinase: NME7, NME6, 101016759, NME3, NME4, NME1.
  dITP => 2'-Deoxyinosine 5'-phosphate. dITP + H2O <=> 2'-Deoxyinosine 5'-phosphate + Diphosphate (R03531, EC 3.6.1.66). Catalysed by XTP/dITP diphosphohydrolase: ITPA.
  2'-Deoxyinosine 5'-phosphate => Deoxyinosine. 2'-Deoxyinosine 5'-phosphate + H2O <=> Deoxyinosine + Orthophosphate (R12958, EC 3.1.3.5, 3.1.3.89). Catalysed by 5'-nucleotidase: NT5DC4, NT5C2, NT5C1A, NT5M, NT5C1B, NT5C, 116272878; 5'-deoxynucleotidase: HDDC2; 5'-nucleotidase: NT5E.
  Deoxyinosine <=> Hypoxanthine. Deoxyinosine + Orthophosphate <=> Hypoxanthine + 2-Deoxy-D-ribose 1-phosphate (R02748, EC 2.4.2.1). Catalysed by purine-nucleoside phosphorylase: PNP.
  dIDP => 2'-Deoxyinosine 5'-phosphate. dIDP + H2O <=> 2'-Deoxyinosine 5'-phosphate + Orthophosphate (R10235, EC 3.6.1.64). Catalysed by U8 snoRNA-decapping enzyme: NUDT16 (101008089).
  ITP => IDP. ITP + H2O <=> IDP + Orthophosphate (R00719, EC 3.6.1.5). Catalysed by apyrase: ENTPD8, ENTPD1, ENTPD3.
  IDP <=> ITP. ATP + IDP <=> ADP + ITP (R00722, EC 2.7.4.6). Catalysed by nucleoside-diphosphate kinase: NME7, NME6, 101016759, NME3, NME4, NME1.
  IDP => IMP. IDP + H2O <=> IMP + Orthophosphate (R00961, EC 3.6.1.5, 3.6.1.6, 3.6.1.64). Catalysed by apyrase: ENTPD8, ENTPD1, ENTPD3; ectonucleoside triphosphate diphosphohydrolase 5/6: ENTPD6, ENTPD5; soluble calcium-activated nucleotidase 1: CANT1; ectonucleoside triphosphate diphosphohydrolase 4: ENTPD4; U8 snoRNA-decapping enzyme: NUDT16.
  dAMP <=> dADP. ATP + dAMP <=> ADP + dADP (R01547, EC 2.7.4.3). Catalysed by adenylate kinase: AK8, AK4, AK1, AK5, AK7, AK2, 103879910; adenylate kinase: AK6.
  dAMP => Deoxyadenosine. dAMP + H2O <=> Deoxyadenosine + Orthophosphate (R02088, EC 3.1.3.5, 3.1.3.89). Catalysed by 5'-nucleotidase: NT5DC4, NT5C2, NT5C1A, NT5M, NT5C1B, NT5C, 116272878; 5'-deoxynucleotidase: HDDC2; 5'-nucleotidase: NT5E.
  Deoxyadenosine => dAMP. ATP + Deoxyadenosine <=> ADP + dAMP (R02089, EC 2.7.1.76). Catalysed by deoxycitidine/deoxyadenosine/deoxyguanosine kinase: DCK.
  Deoxyadenosine => Deoxyinosine. Deoxyadenosine + H2O <=> Deoxyinosine + Ammonia (R02556, EC 3.5.4.4). Catalysed by adenosine deaminase: ADA; adenosine deaminase CECR1: ADA2.
  Deoxyadenosine <=> Adenine. Deoxyadenosine + Orthophosphate <=> Adenine + 2-Deoxy-D-ribose 1-phosphate (R02557, EC 2.4.2.1). Catalysed by purine-nucleoside phosphorylase: PNP.

Name of this pathway: Nucleotide metabolism - Papio anubis (olive baboon)
KEGG pathway panu01232
Class: Pathway map

[Modules complete in this genome]
  Adenine ribonucleotide biosynthesis, IMP => ADP,ATP (M00049)
  Guanine ribonucleotide biosynthesis, IMP => GDP,GTP (M00050)
  Pyrimidine ribonucleotide biosynthesis, UMP => UDP/UTP,CDP/CTP (M00052)
  Deoxyribonucleotide biosynthesis, ADP/GDP/CDP/UDP => dATP/dGTP/dCTP/dUTP (M00053)
  Pyrimidine deoxyribonucleotide biosynthesis, UDP => dTTP (M00938)
  Guanine ribonucleotide degradation, GMP => Urate (M00959)
  Adenine ribonucleotide degradation, AMP => Urate (M00958)
